A KEGG organism pathway
Organism: Maylandia zebra (zebra mbuna) (Eukaryotes > Animals > Fishes > other Teleostei) (part 3 of 13)
Derived from the reference map by orthology, which does not show that the pathway is active here.

[Reaction sequence 16]
6) (GlcNAc)6 (Man)3 (Asn)1 <=> (GlcNAc)7 (Man)3 (Asn)1. UDP-N-acetyl-D-glucosamine + G00021 <=> UDP + G00022 (R05992, EC 2.4.1.201). Catalysed by alpha-1,3-mannosylglycoprotein beta-1,4-N-acetylglucosaminyltransferase C: 101472188, 101483483, mgat4c (106675125).
7) From the product of step 2: (GlcNAc)4 (Man)3 (Asn)1 <=> Core fucose. GDP-L-fucose + G00015 <=> GDP + Core fucose (R05988, EC 2.4.1.68). Catalysed by glycoprotein 6-alpha-L-fucosyltransferase: fut8b (101465074).
8) Core fucose <=> (Gal)2 (GlcNAc)4 (LFuc)1 (Man)3 (Asn)1. 2 UDP-D-galactose + Core fucose <=> 2 UDP + G00017 (R05989, EC 2.4.1.38). Catalysed by beta-1,4-galactosyltransferase 1: b4galt1l (101472320), 101486761; beta-1,4-galactosyltransferase 2: b4galt2 (101464552), 112429855, 112432595; beta-1,4-galactosyltransferase 3: b4galt3 (101466647), si:dkey-199f5.8 (101482004), 143419452.
9) (Gal)2 (GlcNAc)4 (LFuc)1 (Man)3 (Asn)1 <=> DS 3. 2 CMP-N-acetylneuraminate + G00017 <=> 2 CMP + DS 3 (R05990, EC 2.4.3.1). Catalysed by beta-galactoside alpha-2,6-sialyltransferase (sialyltransferase 1): st6gal1 (101466910).

[Reaction sequence 17]
1) AMP <=> IMP. AMP + H2O <=> IMP + Ammonia (R00181, EC 3.5.4.6). Catalysed by AMP deaminase: ampd1 (101467876), ampd3b (101473164), 101478284, ampd2b (101480307), ampd3a (101486467).
2) IMP <=> Inosine. IMP + H2O <=> Inosine + Orthophosphate (R01126, EC 3.1.3.5). Catalysed by 5'-nucleotidase: nt5c1bb (101468566), nt5c2b (101472271), nt5m (101475365), nt5c2a (101476423), 101482474, nt5c1aa (101485396), 101486806, nt5c2l1 (101487870), 106675694, 112429805, 112432319, 112432320, 112432930, 143414137; 5'-nucleotidase: 101464742, nt5e (101483400), 112430637.
3) From the substrate of step 1: AMP <=> Adenosine. AMP + H2O <=> Adenosine + Orthophosphate (R00183, EC 3.1.3.5). Catalysed by 5'-nucleotidase: nt5c1bb, nt5c2b, nt5m, nt5c2a, 101482474, nt5c1aa, 101486806, nt5c2l1, 106675694, 112429805, 112432319, 112432320, 112432930, 143414137; 5'-nucleotidase: 101464742, nt5e, 112430637.
4) Adenosine <=> Inosine. Adenosine + H2O <=> Inosine + Ammonia (R01560, EC 3.5.4.4). Catalysed by adenosine deaminase: ada (101473733); purine-nucleoside/S-methyl-5'-thioadenosine phosphorylase / adenosine deaminase: lacc1; adenosine deaminase CECR1: ada2a (101471822), ada2b (101477928).
5) Inosine <=> Hypoxanthine. Inosine + Orthophosphate <=> Hypoxanthine + alpha-D-Ribose 1-phosphate (R01863, EC 2.4.2.1). Catalysed by purine-nucleoside phosphorylase: pnp5a (101477825), pnp4a (101478937), pnp6 (101482858), pnp5b (101486224), 112431669; purine-nucleoside/S-methyl-5'-thioadenosine phosphorylase / adenosine deaminase: lacc1.
6) Hypoxanthine <=> Xanthine. Hypoxanthine + NAD+ + H2O <=> Xanthine + NADH + H+ (R01768, EC 1.17.1.4). Catalysed by xanthine dehydrogenase/oxidase: xdh (101478907). Alternatively: Hypoxanthine + Oxygen + H2O <=> Xanthine + Hydrogen peroxide (R01769, EC 1.17.3.2). Catalysed by xanthine dehydrogenase/oxidase: xdh.
7) Xanthine <=> Urate. Xanthine + NAD+ + H2O <=> Urate + NADH + H+ (R02103, EC 1.17.1.4). Catalysed by xanthine dehydrogenase/oxidase: xdh. Alternatively: Xanthine + H2O + Oxygen <=> Urate + Hydrogen peroxide (R02107, EC 1.17.3.2). Catalysed by xanthine dehydrogenase/oxidase: xdh.

[Reaction sequence 18]
1) ADP <=> dADP. dADP + Thioredoxin disulfide + H2O <=> Thioredoxin + ADP (R02017, EC 1.17.4.1). Catalysed by ribonucleoside-diphosphate reductase subunit M1: 101476861, 101481005; ribonucleoside-diphosphate reductase subunit M2: 101468603, 101469208, rrm2b (101479048).
2) dADP <=> dATP. ATP + dADP <=> ADP + dATP (R01137, EC 2.7.4.6). Catalysed by nucleoside-diphosphate kinase: nme6 (101471137), 101471779, nme7 (101472246), nme4 (101483765), nme2a (101487835); adenylate/nucleoside-diphosphate kinase: ak9 (101465327).
3) New starting compound: GDP <=> dGDP. dGDP + Thioredoxin disulfide + H2O <=> GDP + Thioredoxin (R02019, EC 1.17.4.1). Catalysed by ribonucleoside-diphosphate reductase subunit M1: 101476861, 101481005; ribonucleoside-diphosphate reductase subunit M2: 101468603, 101469208, rrm2b.
4) dGDP <=> dGTP. ATP + dGDP <=> ADP + dGTP (R01857, EC 2.7.4.6). Catalysed by nucleoside-diphosphate kinase: nme6, 101471779, nme7, nme4, nme2a; adenylate/nucleoside-diphosphate kinase: ak9.
5) New starting compound: CDP <=> dCDP. dCDP + Thioredoxin disulfide + H2O <=> Thioredoxin + CDP (R02024, EC 1.17.4.1). Catalysed by ribonucleoside-diphosphate reductase subunit M1: 101476861, 101481005; ribonucleoside-diphosphate reductase subunit M2: 101468603, 101469208, rrm2b.
6) dCDP <=> dCTP. ATP + dCDP <=> ADP + dCTP (R02326, EC 2.7.4.6). Catalysed by nucleoside-diphosphate kinase: nme6, 101471779, nme7, nme4, nme2a; adenylate/nucleoside-diphosphate kinase: ak9.
7) New starting compound: UDP <=> dUDP. dUDP + Thioredoxin disulfide + H2O <=> Thioredoxin + UDP (R02018, EC 1.17.4.1). Catalysed by ribonucleoside-diphosphate reductase subunit M1: 101476861, 101481005; ribonucleoside-diphosphate reductase subunit M2: 101468603, 101469208, rrm2b.
8) dUDP <=> dUTP. ATP + dUDP <=> ADP + dUTP (R02331, EC 2.7.4.6). Catalysed by nucleoside-diphosphate kinase: nme6, 101471779, nme7, nme4, nme2a; adenylate/nucleoside-diphosphate kinase: ak9.

[Reaction sequence 19 (genes listed for only part of it)]
1) UDP-glucose <=> UDP-glucuronate. UDP-glucose + H2O + 2 NAD+ <=> UDP-glucuronate + 2 NADH + 2 H+ (R00286, EC 1.1.1.22). Catalysed by UDPglucose 6-dehydrogenase: ugdh (101477988).
2) UDP-glucuronate <=> beta-D-Glucuronoside. UDP-glucuronate + ROH <=> UDP + beta-D-Glucuronoside (R01383, EC 2.4.1.17). Catalysed by glucuronosyltransferase: 101464260, ugt5d1 (101468076), 101468383, 101468674, 101470424, ugt1a1 (101474244), 101478600, 101478877, 101479105, 101479386, 101479487, 101483791, 101484275, 101487476, 106675324.
3) beta-D-Glucuronoside <=> D-Glucuronate. H2O + beta-D-Glucuronoside <=> D-Glucuronate + Alcohol (R01478, EC 3.2.1.31). Catalysed by beta-glucuronidase: 101471489, gusb (101477863); klotho: kl (101475837).
4) D-Glucuronate <=> L-Gulonate. L-Gulonate + NADP+ <=> D-Glucuronate + NADPH + H+ (R01481, EC 1.1.1.2). Catalysed by alcohol dehydrogenase (NADP+): akr1a1a (101467748), akr1a1b (101476039).
5) L-Gulonate <=> 3-Dehydro-L-gulonate. L-Gulonate + NAD+ <=> 3-Dehydro-L-gulonate + NADH + H+ (R02640, EC 1.1.1.45). Catalysed by L-gulonate 3-dehydrogenase: cryl1 (101465841), 112436192, cryl1 (112436206).
6) 3-Dehydro-L-gulonate <=> L-Xylulose. Reaction R01905. No gene is listed for this step.
7) L-Xylulose <=> Xylitol. Xylitol + NADP+ <=> L-Xylulose + NADPH + H+ (R01904, EC 1.1.1.10). Catalysed by L-xylulose reductase: dcxr (101473309).
8) Xylitol <=> D-Xylulose. Xylitol + NAD+ <=> D-Xylulose + NADH + H+ (R01896, EC 1.1.1.14). Catalysed by L-iditol 2-dehydrogenase: sord (101477328).
9) D-Xylulose <=> D-Xylulose 5-phosphate. ATP + D-Xylulose <=> ADP + D-Xylulose 5-phosphate (R01639, EC 2.7.1.17). Catalysed by xylulokinase: xylb (101482786).

[Reaction sequence 20 (genes listed for only part of it)]
1) Heparan sulfate <=> (GlcA)2 (GlcN)1 (GlcNAc)1 (LIdoA)1 (S)4. Heparan sulfate + H2O <=> Heparan sulfate + G13034 (R07811, EC 3.2.1.166, 3.2.1.-). Catalysed by heparanase: hpse (101471023); heparanase 2: hpse2 (101464618).
2) (GlcA)2 (GlcN)1 (GlcNAc)1 (LIdoA)1 (S)4 <=> (GlcA)2 (GlcN)1 (GlcNAc)1 (LIdoA)1 (S)3. G13034 + H2O <=> G13035 + Sulfate (R07812, EC 3.1.6.13). Catalysed by iduronate 2-sulfatase: ids (101484170).
3) (GlcA)2 (GlcN)1 (GlcNAc)1 (LIdoA)1 (S)3 <=> (GlcA)2 (GlcN)1 (GlcNAc)1 (S)3. G13035 + H2O <=> G13036 + L-Iduronic acid (R07813, EC 3.2.1.76). Catalysed by L-iduronidase: idua (101477966).
4) (GlcA)2 (GlcN)1 (GlcNAc)1 (S)3 <=> (GlcA)2 (GlcN)1 (GlcNAc)1 (S)2. G13036 + H2O <=> G13037 + Sulfate (R07814, EC 3.10.1.1). Catalysed by N-sulfoglucosamine sulfohydrolase: sgsh (101463965).
5) (GlcA)2 (GlcN)1 (GlcNAc)1 (S)2 <=> (GlcA)2 (GlcNAc)2 (S)2. Acetyl-CoA + G13037 <=> CoA + G13038 (R07815, EC 2.3.1.78). Catalysed by heparan-alpha-glucosaminide N-acetyltransferase: si:dkey-192p21.6 (101474778), hgsnat (101485947).
6) (GlcA)2 (GlcNAc)2 (S)2 <=> (GlcA)2 (GlcNAc)1 (S)2. G13038 + H2O <=> G13039 + N-Acetyl-D-glucosamine (R07816, EC 3.2.1.50). Catalysed by alpha-N-acetylglucosaminidase: naglu (101485156).
7) (GlcA)2 (GlcNAc)1 (S)2 <=> (GlcA)2 (GlcNAc)1 (S)1. Reaction R07817. No gene is listed for this step.
8) (GlcA)2 (GlcNAc)1 (S)1 <=> (GlcA)1 (GlcNAc)1 (S)1. G13040 + H2O <=> G09660 + D-Glucuronate (R07818, EC 3.2.1.31). Catalysed by beta-glucuronidase: 101471489, gusb.
9) (GlcA)1 (GlcNAc)1 (S)1 <=> (GlcA)1 (GlcNAc)1. G09660 + H2O <=> G02632 + Sulfate (R07819, EC 3.1.6.14). Catalysed by N-acetylglucosamine-6-sulfatase: gnsa (101468646), gnsb (101474830).

[Reaction sequence 21]
1) (6Z,9Z,12Z,15Z,18Z,21Z)-Tetracosahexaenoyl-CoA => (2E,6Z,9Z,12Z,15Z,18Z,21Z)-Tetracosaheptaenoyl-CoA. (6Z,9Z,12Z,15Z,18Z,21Z)-Tetracosahexaenoyl-CoA + Oxygen <=> (2E,6Z,9Z,12Z,15Z,18Z,21Z)-Tetracosaheptaenoyl-CoA + Hydrogen peroxide (R07934, EC 1.3.3.6). Catalysed by acyl-CoA oxidase: acox1, acox3.
2) (2E,6Z,9Z,12Z,15Z,18Z,21Z)-Tetracosaheptaenoyl-CoA => (3R,6Z,9Z,12Z,15Z,18Z,21Z)-3-Hydroxytetracosahexaenoyl-CoA. (3R,6Z,9Z,12Z,15Z,18Z,21Z)-3-Hydroxytetracosahexaenoyl-CoA <=> (2E,6Z,9Z,12Z,15Z,18Z,21Z)-Tetracosaheptaenoyl-CoA + H2O (R07935, EC 4.2.1.119). Catalysed by (3R)-3-hydroxyacyl-CoA dehydrogenase / 3a,7a,12a-trihydroxy-5b-cholest-24-enoyl-CoA hydratase / enoyl-CoA hydratase 2: hsd17b4 (101482787).
3) (3R,6Z,9Z,12Z,15Z,18Z,21Z)-3-Hydroxytetracosahexaenoyl-CoA => (6Z,9Z,12Z,15Z,18Z,21Z)-3-Oxotetracosahexaenoyl-CoA. (3R,6Z,9Z,12Z,15Z,18Z,21Z)-3-Hydroxytetracosahexaenoyl-CoA + NAD+ <=> (6Z,9Z,12Z,15Z,18Z,21Z)-3-Oxotetracosahexaenoyl-CoA + NADH + H+ (R07936, EC 1.1.1.-). Catalysed by (3R)-3-hydroxyacyl-CoA dehydrogenase / 3a,7a,12a-trihydroxy-5b-cholest-24-enoyl-CoA hydratase / enoyl-CoA hydratase 2: hsd17b4.
4) (6Z,9Z,12Z,15Z,18Z,21Z)-3-Oxotetracosahexaenoyl-CoA => (4Z,7Z,10Z,13Z,16Z,19Z)-Docosahexaenoyl-CoA. (4Z,7Z,10Z,13Z,16Z,19Z)-Docosahexaenoyl-CoA + Acetyl-CoA <=> CoA + (6Z,9Z,12Z,15Z,18Z,21Z)-3-Oxotetracosahexaenoyl-CoA (R07937, EC 2.3.1.16, 2.3.1.176). Catalysed by acetyl-CoA acyltransferase 1: acaa1; sterol carrier protein 2: scp2a (101481799).
5) New starting compound: (6Z,9Z,12Z,15Z,18Z)-Tetracosapentaenoyl-CoA => (2E,6Z,9Z,12Z,15Z,18Z)-Tetracosahexaenoyl-CoA. (6Z,9Z,12Z,15Z,18Z)-Tetracosapentaenoyl-CoA + Oxygen <=> (2E,6Z,9Z,12Z,15Z,18Z)-Tetracosahexaenoyl-CoA + Hydrogen peroxide (R07950, EC 1.3.3.6). Catalysed by acyl-CoA oxidase: acox1, acox3.
6) (2E,6Z,9Z,12Z,15Z,18Z)-Tetracosahexaenoyl-CoA => (3R,6Z,9Z,12Z,15Z,18Z)-3-Hydroxytetracosapentaenoyl-CoA. (3R,6Z,9Z,12Z,15Z,18Z)-3-Hydroxytetracosapentaenoyl-CoA <=> (2E,6Z,9Z,12Z,15Z,18Z)-Tetracosahexaenoyl-CoA + H2O (R07951, EC 4.2.1.119). Catalysed by (3R)-3-hydroxyacyl-CoA dehydrogenase / 3a,7a,12a-trihydroxy-5b-cholest-24-enoyl-CoA hydratase / enoyl-CoA hydratase 2: hsd17b4.
7) (3R,6Z,9Z,12Z,15Z,18Z)-3-Hydroxytetracosapentaenoyl-CoA => (6Z,9Z,12Z,15Z,18Z)-3-Oxotetracosapentaenoyl-CoA. (3R,6Z,9Z,12Z,15Z,18Z)-3-Hydroxytetracosapentaenoyl-CoA + NAD+ <=> (6Z,9Z,12Z,15Z,18Z)-3-Oxotetracosapentaenoyl-CoA + NADH + H+ (R07952, EC 1.1.1.-). Catalysed by (3R)-3-hydroxyacyl-CoA dehydrogenase / 3a,7a,12a-trihydroxy-5b-cholest-24-enoyl-CoA hydratase / enoyl-CoA hydratase 2: hsd17b4.
8) (6Z,9Z,12Z,15Z,18Z)-3-Oxotetracosapentaenoyl-CoA => (4Z,7Z,10Z,13Z,16Z)-Docosapentaenoyl-CoA. (4Z,7Z,10Z,13Z,16Z)-Docosapentaenoyl-CoA + Acetyl-CoA <=> CoA + (6Z,9Z,12Z,15Z,18Z)-3-Oxotetracosapentaenoyl-CoA (R07953, EC 2.3.1.16, 2.3.1.176). Catalysed by acetyl-CoA acyltransferase 1: acaa1; sterol carrier protein 2: scp2a.

[Reaction sequence 22]
1) Glycine <=> 5-Aminolevulinate. Succinyl-CoA + Glycine <=> 5-Aminolevulinate + CoA + CO2 (R00830, EC 2.3.1.37). Catalysed by 5-aminolevulinate synthase: alas2 (101479627), alas1 (101480657).
2) 5-Aminolevulinate <=> Porphobilinogen. 2 5-Aminolevulinate <=> Porphobilinogen + 2 H2O (R00036, EC 4.2.1.24). Catalysed by porphobilinogen synthase: alad (101482350).
3) Porphobilinogen <=> Hydroxymethylbilane. 4 Porphobilinogen + H2O <=> Hydroxymethylbilane + 4 Ammonia (R00084, EC 2.5.1.61). Catalysed by hydroxymethylbilane synthase: 101465784.
4) Hydroxymethylbilane <=> Uroporphyrinogen III. Hydroxymethylbilane <=> Uroporphyrinogen III + H2O (R03165, EC 4.2.1.75). Catalysed by uroporphyrinogen-III synthase: uros (101466365).
5) Uroporphyrinogen III <=> Coproporphyrinogen III. Uroporphyrinogen III <=> Coproporphyrinogen III + 4 CO2 (R03197, EC 4.1.1.37). Catalysed by uroporphyrinogen decarboxylase: urod (101478159).
6) Coproporphyrinogen III <=> Protoporphyrinogen IX. Coproporphyrinogen III + Oxygen <=> Protoporphyrinogen IX + 2 CO2 + 2 H2O (R03220, EC 1.3.3.3). Catalysed by coproporphyrinogen III oxidase: cpox (101478289).
7) Protoporphyrinogen IX <=> Protoporphyrin. Protoporphyrinogen IX + 3 Oxygen <=> Protoporphyrin + 3 Hydrogen peroxide (R03222, EC 1.3.3.4). Catalysed by protoporphyrinogen/coproporphyrinogen III oxidase: ppox (101474943).
8) Protoporphyrin <=> Heme. Protoporphyrin + Fe2+ <=> Heme + 2 H+ (R00310, EC 4.98.1.1). Catalysed by protoporphyrin/coproporphyrin ferrochelatase: fech (101475380).

[Reaction sequence 23]
1) L-Tryptophan <=> L-Formylkynurenine. L-Tryptophan + Oxygen <=> L-Formylkynurenine (R00678, EC 1.13.11.11, 1.13.11.52). Catalysed by tryptophan 2,3-dioxygenase: tdo2a (101464794); indoleamine 2,3-dioxygenase: ido1 (101472607), 101479436.
2) L-Formylkynurenine <=> L-Kynurenine. L-Formylkynurenine + H2O <=> Formate + L-Kynurenine (R01959, EC 3.5.1.9). Catalysed by arylformamidase: afmid (101481480).
3) L-Kynurenine <=> 3-Hydroxy-L-kynurenine. L-Kynurenine + Oxygen + NADPH + H+ <=> 3-Hydroxy-L-kynurenine + NADP+ + H2O (R01960, EC 1.14.13.9). Catalysed by kynurenine 3-monooxygenase: kmo (101464994).
4) 3-Hydroxy-L-kynurenine <=> 3-Hydroxyanthranilate. 3-Hydroxy-L-kynurenine + H2O <=> 3-Hydroxyanthranilate + L-Alanine (R02668, EC 3.7.1.3). Catalysed by kynureninase: kynu (101480724).
5) 3-Hydroxyanthranilate <=> 2-Amino-3-carboxymuconate semialdehyde. 3-Hydroxyanthranilate + Oxygen <=> 2-Amino-3-carboxymuconate semialdehyde (R02665, EC 1.13.11.6). Catalysed by 3-hydroxyanthranilate 3,4-dioxygenase: haao (101478224).
6) 2-Amino-3-carboxymuconate semialdehyde <=> Quinolinate. Quinolinate + H2O <=> 2-Amino-3-carboxymuconate semialdehyde (R04293). Non-enzymatic.
7) Quinolinate <=> Nicotinate D-ribonucleotide. Nicotinate D-ribonucleotide + Diphosphate + CO2 <=> Quinolinate + 5-Phospho-alpha-D-ribose 1-diphosphate (R03348, EC 2.4.2.19). Catalysed by nicotinate-nucleotide pyrophosphorylase (carboxylating): qprt (101468728).
8) Nicotinate D-ribonucleotide <=> Deamino-NAD+. ATP + Nicotinate D-ribonucleotide <=> Diphosphate + Deamino-NAD+ (R03005, EC 2.7.7.1, 2.7.7.18). Catalysed by nicotinamide mononucleotide adenylyltransferase: nmnat1 (101466903), nmnat2 (101477360), nmnat3 (101486074).
9) Deamino-NAD+ <=> NAD+. ATP + Deamino-NAD+ + L-Glutamine + H2O <=> AMP + Diphosphate + NAD+ + L-Glutamate (R00257, EC 6.3.5.1). Catalysed by NAD+ synthase (glutamine-hydrolysing): nadsyn1 (101487123).

[Reaction sequence 24 (genes listed for only part of it)]
1) 4-Hydroxybenzoate + all-trans-Polyprenyl diphosphate <=> 4-Hydroxy-3-polyprenylbenzoate. all-trans-Polyprenyl diphosphate + 4-Hydroxybenzoate <=> 4-Hydroxy-3-polyprenylbenzoate + Diphosphate (R05000, EC 2.5.1.39). Catalysed by 4-hydroxybenzoate polyprenyltransferase: 105940566, 112435655.
2) 4-Hydroxy-3-polyprenylbenzoate <=> 3,4-Dihydroxy-5-polyprenylbenzoate. 4-Hydroxy-3-polyprenylbenzoate + 2 Reduced [2Fe-2S] ferredoxin + Oxygen + 2 H+ <=> 3,4-Dihydroxy-5-polyprenylbenzoate + 2 Oxidized [2Fe-2S] ferredoxin + H2O (R08770, EC 1.14.15.45). Catalysed by 4-hydroxy-3-polyprenylbenzoate 5-hydroxylase / 2-methoxy-6-polyprenylphenol 4-hydroxylase: coq6 (101482473).
3) 3,4-Dihydroxy-5-polyprenylbenzoate <=> 3-Methoxy-4-hydroxy-5-polyprenylbenzoate. 3,4-Dihydroxy-5-polyprenylbenzoate + S-Adenosyl-L-methionine <=> 3-Methoxy-4-hydroxy-5-polyprenylbenzoate + S-Adenosyl-L-homocysteine (R08771, EC 2.1.1.114). Catalysed by polyprenyldihydroxybenzoate methyltransferase / 3-demethylubiquinol 3-O-methyltransferase: coq3 (101477606).
4) 3-Methoxy-4-hydroxy-5-polyprenylbenzoate <=> 2-Polyprenyl-6-methoxyphenol. 3-Methoxy-4-hydroxy-5-polyprenylbenzoate <=> 2-Polyprenyl-6-methoxyphenol + CO2 (R08772, EC 4.1.1.130). Catalysed by 4-hydroxy-3-methoxy-5-polyprenylbenzoate decarboxylase: coq4 (101466652).
5) 2-Polyprenyl-6-methoxyphenol <=> 2-Methoxy-6-all-trans-polyprenyl-1,4-benzoquinol. 2-Polyprenyl-6-methoxyphenol + 2 Reduced [2Fe-2S] ferredoxin + Oxygen + 2 H+ <=> 2-Methoxy-6-all-trans-polyprenyl-1,4-benzoquinol + 2 Oxidized [2Fe-2S] ferredoxin + H2O (R13426, EC 1.14.15.46). Catalysed by 4-hydroxy-3-polyprenylbenzoate 5-hydroxylase / 2-methoxy-6-polyprenylphenol 4-hydroxylase: coq6.
6) 2-Methoxy-6-all-trans-polyprenyl-1,4-benzoquinol <=> 5-Methoxy-2-methyl-3-(all-trans-polyprenyl)benzene-1,4-diol. S-Adenosyl-L-methionine + 2-Methoxy-6-all-trans-polyprenyl-1,4-benzoquinol <=> S-Adenosyl-L-homocysteine + 5-Methoxy-2-methyl-3-(all-trans-polyprenyl)benzene-1,4-diol (R09737, EC 2.1.1.201). Catalysed by 2-methoxy-6-polyprenyl-1,4-benzoquinol methylase: coq5 (101479860).
7) 5-Methoxy-2-methyl-3-(all-trans-polyprenyl)benzene-1,4-diol => 2-Polyprenyl-3-methyl-6-methoxy-1,4-benzoquinone. Reaction R13456. No gene is listed for this step.
8) 2-Polyprenyl-3-methyl-6-methoxy-1,4-benzoquinone <=> 2-Polyprenyl-3-methyl-5-hydroxy-6-methoxy-1,4-benzoquinone. 2-Polyprenyl-3-methyl-6-methoxy-1,4-benzoquinone + NADH + Oxygen <=> 2-Polyprenyl-3-methyl-5-hydroxy-6-methoxy-1,4-benzoquinone + NAD+ + H2O (R13408, EC 1.14.13.253). Catalysed by 3-demethoxyubiquinone 3-hydroxylase (NADH): coq7 (101464636).
9) 2-Polyprenyl-3-methyl-5-hydroxy-6-methoxy-1,4-benzoquinone <=> Ubiquinone. 2-Polyprenyl-3-methyl-5-hydroxy-6-methoxy-1,4-benzoquinone + S-Adenosyl-L-methionine <=> Ubiquinone + S-Adenosyl-L-homocysteine (R08781, EC 2.1.1.64). Catalysed by polyprenyldihydroxybenzoate methyltransferase / 3-demethylubiquinol 3-O-methyltransferase: coq3.

[Reaction sequence 25]
1) L-Tryptophan <=> L-Formylkynurenine. Reaction R00678 (tdo2a, ido1, 101479436), as in step 1 of reaction sequence 23.
2) L-Formylkynurenine <=> L-Kynurenine. Reaction R01959 (afmid), as in step 2 of reaction sequence 23.
3) L-Kynurenine <=> 3-Hydroxy-L-kynurenine. Reaction R01960 (kmo), as in step 3 of reaction sequence 23.
4) 3-Hydroxy-L-kynurenine <=> 3-Hydroxyanthranilate. Reaction R02668 (kynu), as in step 4 of reaction sequence 23.
5) 3-Hydroxyanthranilate <=> 2-Amino-3-carboxymuconate semialdehyde. Reaction R02665 (haao), as in step 5 of reaction sequence 23.
6) 2-Amino-3-carboxymuconate semialdehyde <=> 2-Aminomuconate semialdehyde. 2-Amino-3-carboxymuconate semialdehyde <=> 2-Aminomuconate semialdehyde + CO2 (R04323, EC 4.1.1.45). Catalysed by aminocarboxymuconate-semialdehyde decarboxylase: acmsd (101467954).
7) 2-Aminomuconate semialdehyde <=> 2-Aminomuconate. 2-Aminomuconate semialdehyde + NAD+ + H2O <=> 2-Aminomuconate + H+ + NADH (R03889, EC 1.2.1.32). Catalysed by aminomuconate-semialdehyde dehydrogenase: aldh8a1 (101484926).

[Reaction sequence 26]
1) Acetyl-CoA <=> Acetoacetyl-CoA. Reaction R00238 (acat2, acat1, acaa2, hadhb, acaa1), as in step 28 of reaction sequence 2.
2) Acetoacetyl-CoA + Acetyl-CoA <=> (S)-3-Hydroxy-3-methylglutaryl-CoA. (S)-3-Hydroxy-3-methylglutaryl-CoA + CoA <=> Acetyl-CoA + H2O + Acetoacetyl-CoA (R01978, EC 2.3.3.10). Catalysed by hydroxymethylglutaryl-CoA synthase: hmgcs1 (101474726).
3) (S)-3-Hydroxy-3-methylglutaryl-CoA <=> (R)-Mevalonate. (R)-Mevalonate + CoA + 2 NADP+ <=> (S)-3-Hydroxy-3-methylglutaryl-CoA + 2 NADPH + 2 H+ (R02082, EC 1.1.1.34). Catalysed by hydroxymethylglutaryl-CoA reductase (NADPH): hmgcra (101481565), 101484560.
4) (R)-Mevalonate <=> (R)-5-Phosphomevalonate. ATP + (R)-Mevalonate <=> ADP + (R)-5-Phosphomevalonate (R02245, EC 2.7.1.36). Catalysed by mevalonate kinase: mvk (101479967).
5) (R)-5-Phosphomevalonate <=> (R)-5-Diphosphomevalonate. ATP + (R)-5-Phosphomevalonate <=> ADP + (R)-5-Diphosphomevalonate (R03245, EC 2.7.4.2). Catalysed by phosphomevalonate kinase: pmvk (101478107).
6) (R)-5-Diphosphomevalonate <=> Isopentenyl diphosphate. ATP + (R)-5-Diphosphomevalonate <=> ADP + Orthophosphate + Isopentenyl diphosphate + CO2 (R01121, EC 4.1.1.33). Catalysed by diphosphomevalonate decarboxylase: mvda (101469877).
7) Isopentenyl diphosphate <=> Dimethylallyl diphosphate (R01123, EC 5.3.3.2). Catalysed by isopentenyl-diphosphate Delta-isomerase: idi1 (101471443).

[Reaction sequence 27]
1) Xanthine <=> Urate. Reaction R02103 (xdh), as in step 7 of reaction sequence 17. Alternatively: Reaction R02107 (xdh), as in step 7 of reaction sequence 17.
2) Urate <=> 5-Hydroxyisourate. Urate + Oxygen + H2O <=> 5-Hydroxyisourate + Hydrogen peroxide (R02106, EC 1.7.3.3). Catalysed by urate oxidase: uox (101475077).
3) 5-Hydroxyisourate <=> 5-Hydroxy-2-oxo-4-ureido-2,5-dihydro-1H-imidazole-5-carboxylate. 5-Hydroxyisourate + H2O <=> 5-Hydroxy-2-oxo-4-ureido-2,5-dihydro-1H-imidazole-5-carboxylate (R06601, EC 3.5.2.17). Catalysed by 5-hydroxyisourate hydrolase: uraha (101469320), 101485783.
4) 5-Hydroxy-2-oxo-4-ureido-2,5-dihydro-1H-imidazole-5-carboxylate <=> (S)-Allantoin. 5-Hydroxy-2-oxo-4-ureido-2,5-dihydro-1H-imidazole-5-carboxylate <=> (S)-Allantoin + CO2 (R06604, EC 4.1.1.97). Catalysed by 2-oxo-4-hydroxy-4-carboxy-5-ureidoimidazoline decarboxylase: urad (101481721).
5) (S)-Allantoin <=> Allantoate. (S)-Allantoin + H2O <=> Allantoate (R02425, EC 3.5.2.5). Catalysed by allantoinase: zgc:103559 (101481937).
6) Allantoate <=> Urea. Allantoate + H2O <=> (S)-Ureidoglycolate + Urea (R02422, EC 3.5.3.4). Catalysed by allantoicase: allc (101478609).

[Reaction sequence 28]
1) Cholesterol <=> 20alpha-Hydroxycholesterol. Cholesterol + Oxygen + 2 H+ + 2 Reduced adrenal ferredoxin <=> 20alpha-Hydroxycholesterol + H2O + 2 Oxidized adrenal ferredoxin (R01454, EC 1.14.15.6). Catalysed by cholesterol monooxygenase (side-chain-cleaving): cyp11a1.2 (101471001).
2) 20alpha-Hydroxycholesterol <=> 20alpha,22beta-Dihydroxycholesterol. 20alpha-Hydroxycholesterol + Oxygen + 2 Reduced adrenal ferredoxin + 2 H+ <=> 20alpha,22beta-Dihydroxycholesterol + H2O + 2 Oxidized adrenal ferredoxin (R04854, EC 1.14.15.6). Catalysed by cholesterol monooxygenase (side-chain-cleaving): cyp11a1.2.
3) From the substrate of step 1: Cholesterol <=> 22(R)-Hydroxycholesterol. Cholesterol + Oxygen + 2 Reduced adrenal ferredoxin + 2 H+ <=> 22(R)-Hydroxycholesterol + H2O + 2 Oxidized adrenal ferredoxin (R02723, EC 1.14.15.6). Catalysed by cholesterol monooxygenase (side-chain-cleaving): cyp11a1.2.
4) 22(R)-Hydroxycholesterol <=> 20alpha,22beta-Dihydroxycholesterol. 22(R)-Hydroxycholesterol + Oxygen + 2 Reduced adrenal ferredoxin + 2 H+ <=> 20alpha,22beta-Dihydroxycholesterol + H2O + 2 Oxidized adrenal ferredoxin (R04855, EC 1.14.15.6). Catalysed by cholesterol monooxygenase (side-chain-cleaving): cyp11a1.2.
5) 20alpha,22beta-Dihydroxycholesterol <=> Pregnenolone. 20alpha,22beta-Dihydroxycholesterol + Oxygen + 2 Reduced adrenal ferredoxin + 2 H+ <=> 4-Methylpentanal + Pregnenolone + 2 H2O + 2 Oxidized adrenal ferredoxin (R03933, EC 1.14.15.6). Catalysed by cholesterol monooxygenase (side-chain-cleaving): cyp11a1.2.
6) Pregnenolone <=> Progesterone. Pregnenolone + NAD+ <=> Progesterone + NADH + H+ (R02216, EC 1.1.1.145, 5.3.3.1). Catalysed by 3beta-hydroxy-Delta5-steroid dehydrogenase / steroid Delta-isomerase: hsd3b1 (101485719).

[Reaction sequence 29]
1) Pregnenolone <=> 17alpha-Hydroxypregnenolone. Pregnenolone + [Reduced NADPH---hemoprotein reductase] + Oxygen <=> 17alpha-Hydroxypregnenolone + [Oxidized NADPH---hemoprotein reductase] + H2O (R03783, EC 1.14.14.19). Catalysed by steroid 17alpha-monooxygenase / 17alpha-hydroxyprogesterone deacetylase: cyp17a2 (101475441), cyp17a1 (101477086).
2) 17alpha-Hydroxypregnenolone <=> Dehydroepiandrosterone. 17alpha-Hydroxypregnenolone + [Reduced NADPH---hemoprotein reductase] + Oxygen <=> Dehydroepiandrosterone + Acetate + [Oxidized NADPH---hemoprotein reductase] + H2O (R08517, EC 1.14.14.32). Catalysed by steroid 17alpha-monooxygenase / 17alpha-hydroxyprogesterone deacetylase: cyp17a2, cyp17a1.
3) Dehydroepiandrosterone <=> Androstenedione. Dehydroepiandrosterone + NAD+ <=> Androstenedione + NADH + H+ (R01837, EC 1.1.1.145, 5.3.3.1). Catalysed by 3beta-hydroxy-Delta5-steroid dehydrogenase / steroid Delta-isomerase: hsd3b1.
4) Androstenedione <=> 19-Hydroxyandrost-4-ene-3,17-dione. Androstenedione + [Reduced NADPH---hemoprotein reductase] + Oxygen <=> 19-Hydroxyandrost-4-ene-3,17-dione + [Oxidized NADPH---hemoprotein reductase] + H2O (R01840, EC 1.14.14.14). Catalysed by aromatase: cyp19a1a (101468629), 106675461, 112431276.
5) 19-Hydroxyandrost-4-ene-3,17-dione <=> 19-Oxoandrost-4-ene-3,17-dione. 19-Hydroxyandrost-4-ene-3,17-dione + [Reduced NADPH---hemoprotein reductase] + Oxygen <=> 19-Oxoandrost-4-ene-3,17-dione + [Oxidized NADPH---hemoprotein reductase] + 2 H2O (R04759, EC 1.14.14.14). Catalysed by aromatase: cyp19a1a, 106675461, 112431276.
6) 19-Oxoandrost-4-ene-3,17-dione <=> Estrone. 19-Oxoandrost-4-ene-3,17-dione + Oxygen + [Reduced NADPH---hemoprotein reductase] <=> Estrone + Formate + [Oxidized NADPH---hemoprotein reductase] + H2O (R02351, EC 1.14.14.14). Catalysed by aromatase: cyp19a1a, 106675461, 112431276.

[Reaction sequence 30]
1) Uracil <=> 5,6-Dihydrouracil. 5,6-Dihydrouracil + NADP+ <=> Uracil + NADPH + H+ (R00978, EC 1.3.1.2). Catalysed by dihydropyrimidine dehydrogenase (NADP+): dpydb (101482026).
2) 5,6-Dihydrouracil <=> 3-Ureidopropionate. 5,6-Dihydrouracil + H2O <=> 3-Ureidopropionate (R02269, EC 3.5.2.2). Catalysed by dihydropyrimidinase: dpys (101470762).
3) 3-Ureidopropionate <=> beta-Alanine. 3-Ureidopropionate + H2O <=> beta-Alanine + CO2 + Ammonia (R00905, EC 3.5.1.6). Catalysed by beta-ureidopropionase: upb1 (101474175).
4) New starting compound: Thymine <=> (R)-5,6-Dihydrothymine. (R)-5,6-Dihydrothymine + NADP+ <=> Thymine + NADPH + H+ (R01415, EC 1.3.1.2). Catalysed by dihydropyrimidine dehydrogenase (NADP+): dpydb.
5) (R)-5,6-Dihydrothymine <=> (R)-3-Ureidoisobutyrate. (R)-5,6-Dihydrothymine + H2O <=> (R)-3-Ureidoisobutyrate (R03055, EC 3.5.2.2). Catalysed by dihydropyrimidinase: dpys.
6) (R)-3-Ureidoisobutyrate <=> (R)-3-Amino-2-methylpropanoate. (R)-3-Ureidoisobutyrate + H2O <=> (R)-3-Amino-2-methylpropanoate + CO2 + Ammonia (R04666, EC 3.5.1.6). Catalysed by beta-ureidopropionase: upb1.

[Reaction sequence 31]
1) L-Tyrosine <=> 3-(4-Hydroxyphenyl)pyruvate. L-Tyrosine + 2-Oxoglutarate <=> 3-(4-Hydroxyphenyl)pyruvate + L-Glutamate (R00734, EC 2.6.1.1, 2.6.1.5). Catalysed by tyrosine aminotransferase: tat; aspartate aminotransferase, cytoplasmic: got1 (101464046), got1l1 (101464376), 101479044; aspartate aminotransferase, mitochondrial: 101481020, got2b (112434739). Alternatively: L-Tyrosine + H2O + Oxygen <=> 3-(4-Hydroxyphenyl)pyruvate + Ammonia + Hydrogen peroxide (R00729, EC 1.4.3.2). Catalysed by L-amino-acid oxidase: il4i1 (101470741), 101473683, 101473989, 112431521, 112431528.
2) 3-(4-Hydroxyphenyl)pyruvate <=> Homogentisate. 3-(4-Hydroxyphenyl)pyruvate + Oxygen <=> Homogentisate + CO2 (R02521, EC 1.13.11.27). Catalysed by 4-hydroxyphenylpyruvate dioxygenase: hpda (101479635), hpdb (101486939).
3) Homogentisate <=> 4-Maleylacetoacetate. Homogentisate + Oxygen <=> 4-Maleylacetoacetate (R02519, EC 1.13.11.5). Catalysed by homogentisate 1,2-dioxygenase: hgd (101477821).
4) 4-Maleylacetoacetate <=> 4-Fumarylacetoacetate (R03181, EC 5.2.1.2). Catalysed by maleylacetoacetate isomerase: gstz1 (101484283).
5) 4-Fumarylacetoacetate <=> Acetoacetate + Fumarate. Acetoacetate + Fumarate <=> 4-Fumarylacetoacetate + H2O (R01364, EC 3.7.1.2). Catalysed by fumarylacetoacetase: fah (101476012).

[Reaction sequence 32]
1) GTP <=> Formamidopyrimidine nucleoside triphosphate. GTP + H2O <=> Formamidopyrimidine nucleoside triphosphate (R00428, EC 3.5.4.16). Catalysed by GTP cyclohydrolase IA: gch1 (101469923), gch2 (101483804), 112433211.
2) Formamidopyrimidine nucleoside triphosphate <=> 2,5-Diaminopyrimidine nucleoside triphosphate. Formamidopyrimidine nucleoside triphosphate + H2O <=> 2,5-Diaminopyrimidine nucleoside triphosphate + Formate (R05046, EC 3.5.4.16). Catalysed by GTP cyclohydrolase IA: gch1, gch2, 112433211.
3) 2,5-Diaminopyrimidine nucleoside triphosphate <=> 2,5-Diamino-6-(5'-triphosphoryl-3',4'-trihydroxy-2'-oxopentyl)-amino-4-oxopyrimidine (R05048, EC 3.5.4.16). Catalysed by GTP cyclohydrolase IA: gch1, gch2, 112433211.
4) 2,5-Diamino-6-(5'-triphosphoryl-3',4'-trihydroxy-2'-oxopentyl)-amino-4-oxopyrimidine <=> 7,8-Dihydroneopterin 3'-triphosphate. 7,8-Dihydroneopterin 3'-triphosphate + H2O <=> 2,5-Diamino-6-(5'-triphosphoryl-3',4'-trihydroxy-2'-oxopentyl)-amino-4-oxopyrimidine (R04639, EC 3.5.4.16). Catalysed by GTP cyclohydrolase IA: gch1, gch2, 112433211.
5) 7,8-Dihydroneopterin 3'-triphosphate <=> 6-Pyruvoyltetrahydropterin. 7,8-Dihydroneopterin 3'-triphosphate <=> 6-Pyruvoyltetrahydropterin + Triphosphate (R04286, EC 4.2.3.12). Catalysed by 6-pyruvoyltetrahydropterin/6-carboxytetrahydropterin synthase: pts (101476104).
6) 6-Pyruvoyltetrahydropterin <=> Tetrahydrobiopterin. Tetrahydrobiopterin + 2 NADP+ <=> 6-Pyruvoyltetrahydropterin + 2 NADPH + 2 H+ (R08208, EC 1.1.1.153). Catalysed by sepiapterin reductase: spr (101472150).

[Reaction sequence 33]
1) UDP <=> dUDP. Reaction R02018 (101476861, 101481005, 101468603, 101469208, rrm2b), as in step 7 of reaction sequence 18.
2) dUDP <=> dUTP. Reaction R02331 (nme6, 101471779, nme7, nme4, nme2a, ak9), as in step 8 of reaction sequence 18.
3) dUTP <=> dUMP. dUTP + H2O <=> dUMP + Diphosphate (R02100, EC 3.6.1.23). Catalysed by dUTP diphosphatase: dut (101473379).
4) dUMP <=> dTMP. dUMP + 5,10-Methylenetetrahydrofolate <=> Dihydrofolate + dTMP (R02101, EC 2.1.1.45). Catalysed by thymidylate synthase: tyms (101480940).
5) dTMP <=> dTDP. ATP + dTMP <=> ADP + dTDP (R02094, EC 2.7.4.9). Catalysed by dTMP kinase: dtymk (101482528).
6) dTDP <=> dTTP. ATP + dTDP <=> ADP + dTTP (R02093, EC 2.7.4.6). Catalysed by nucleoside-diphosphate kinase: nme6, 101471779, nme7, nme4, nme2a; adenylate/nucleoside-diphosphate kinase: ak9.

[Reaction sequence 34]
1) UDP-N-acetyl-alpha-D-glucosamine <=> N-Acetyl-D-mannosamine. UDP-N-acetyl-alpha-D-glucosamine + H2O <=> N-Acetyl-D-mannosamine + UDP (R00414, EC 3.2.1.183). Catalysed by bifunctional UDP-N-acetylglucosamine 2-epimerase / N-acetylmannosamine kinase: gne (101481972).
2) N-Acetyl-D-mannosamine <=> N-Acetyl-D-mannosamine 6-phosphate. ATP + N-Acetyl-D-mannosamine <=> ADP + N-Acetyl-D-mannosamine 6-phosphate (R02705, EC 2.7.1.60). Catalysed by bifunctional UDP-N-acetylglucosamine 2-epimerase / N-acetylmannosamine kinase: gne.
3) N-Acetyl-D-mannosamine 6-phosphate <=> N-Acetylneuraminate 9-phosphate. N-Acetylneuraminate 9-phosphate + Orthophosphate <=> N-Acetyl-D-mannosamine 6-phosphate + Phosphoenolpyruvate + H2O (R04435, EC 2.5.1.56, 2.5.1.57). Catalysed by sialic acid synthase: 101481190, 106674567.

Name of this pathway: Metabolic pathways - Maylandia zebra (zebra mbuna)
KEGG pathway mze01100
